ROS detoxification in Enterococcus faecalis B4969
Subsystem of AGORA2 Enterococcus faecalis B4969, a genome-scale metabolic model of Enterococcus faecalis B4969, version 2.01. It holds 3 reactions and 3 genes.

- 2 H+ + 2 superoxide -> Hydrogen peroxide + O2 in the cytosol. Superoxide Dismutase (EC 1.15.1.1), encoded by SQS_RS08215.
- Hydrogen peroxide + Reduced thioredoxin -> 2 H2O + Oxidized thioredoxin in the cytosol. hydrogen peroxide reductase (thioredoxin) (EC 1.11.1.7), encoded by SQS_RS13510.
- 2 Hydrogen peroxide -> 2 H2O + O2 in the cytosol. Hydrogen-Peroxide:Hydrogen-Peroxide Oxidoreductase Ec:1.11.1.6, encoded by SQS_RS14425.